Alanine and aspartate metabolism in Arabidopsis thaliana
Subsystem of Model Exported from COBRA Toolbox (sysbiolux/ISB705MetabolicNetworkModeling), a genome-scale metabolic model of Arabidopsis thaliana. It holds 20 reactions and 34 genes.

1. pyruvate dehydrogenase E1 component alpha subunit, mitochondrial, putative (R00209_m), EC 1.2.4.1, 1.8.1.4, 2.3.1.12
   CoA_m + NAD+ + Pyruvate_m → Acetyl-CoA + CO2_m + NADH  (unknownCompartment5)
   Genes: PDH-E1 ALPHA or IAR4 or PDH-E1 BETA or EMB3003 or mtLPD1 or AT1G54220 or E1 ALPHA or AT2G34590 or AT3G13930 or LPD1 or mtLPD2 or LTA3 or AT4G16155 or MAB1

2. alanine aminotransferase, putative (R00258_c), EC 2.6.1.2
   2-Oxoglutarate_c + L-Alanine_c ⇌ L-Glutamate_c + Pyruvate_c  (unknownCompartment3)
   Genes: AOAT2

3. aspartate aminotransferase, cytoplasmic isozyme 2 / transaminase A (ASP4) (R00355_c), EC 2.6.1.1
   2-Oxoglutarate_c + L-Aspartate_c ⇌ L-Glutamate_c + Oxaloacetate_c  (unknownCompartment3)
   Genes: ASP4 or ASP1 or ASP5 or ASP3 or ASP2

4. alanine--glyoxylate aminotransferase, putative / beta-alanine-pyruvate aminotransferase, putative / AGT, putative (R00369_c), EC 2.6.1.44
   Glyoxylate + L-Alanine_c ⇌ Glycine_c + Pyruvate_c  (unknownCompartment3)
   Genes: AGT2

5. alanine aminotransferase, putative (R00258_p), EC 2.6.1.2
   2-Oxoglutarate_p + L-Alanine ⇌ L-Glutamate_p + Pyruvate_p  (unknownCompartment6)
   Genes: AOAT2

6. aspartate aminotransferase, chloroplast (transaminase A/Asp3) (R00355_p), EC 2.6.1.1
   2-Oxoglutarate_p + L-Aspartate ⇌ L-Glutamate_p + Oxaloacetate_p  (unknownCompartment6)
   Genes: ASP4 or ASP1 or ASP5 or ASP3 or ASP2

7. pyruvate dehydrogenase E1 component alpha subunit, chloroplast (R00209_p), EC 1.8.1.4, 2.3.1.12
   CoA + NAD+ + Pyruvate_p → Acetyl-CoA + CO2_p + NADH  (unknownCompartment6)
   Genes: EMB3003 or mtLPD1 or AT1G54220 or AT3G13930 or LPD1 or mtLPD2 or LTA3 or AT4G16155

8. aspartate aminotransferase, mitochondrial / transaminase A (ASP1) (R00355_m), EC 2.6.1.1
   2-Oxoglutarate_m + L-Aspartate_m ⇌ L-Glutamate_m + Oxaloacetate_m  (unknownCompartment5)
   Genes: ASP4 or ASP1 or ASP5 or ASP3 or ASP2

9. aminoacyl-tRNA synthetase family protein (R03038_c), EC 6.1.1.7
   ATP_c + L-Alanine_c + tRNA(Ala)_c ⇌ AMP_c + L-Alanyl-tRNA_c + Pyrophosphate_c  (unknownCompartment3)
   Genes: ALATS

10. adenylosuccinate lyase, putative / adenylosuccinase, putative (R01083_c), EC 4.3.2.2
   N6-(1,2-Dicarboxyethyl)-AMP ⇌ AMP_c + Fumarate  (unknownCompartment3)
   Genes: AT1G36280 or AT4G18440

11. arginosuccinate synthase family (R01954_c), EC 6.3.4.5
   ATP_c + L-Aspartate_c + L-Citrulline_c ⇌ AMP_c + N-(L-Arginino)succinate + Pyrophosphate_c  (unknownCompartment3)
   Genes: AT4G24830

12. argininosuccinate lyase (AtArgH) (R01086_c), EC 4.3.2.1
   N-(L-Arginino)succinate ⇌ Fumarate + L-Arginine  (unknownCompartment3)
   Genes: AT5G10920

13. asparaginase (R00485_c), EC 3.5.1.38
   H2O_c + L-Asparagine → L-Aspartate_c + NH3_c  (unknownCompartment3)

14. glutamate decarboxylase 2 (GAD 2) (R00489_c), EC 4.1.1.11
   L-Aspartate_c → CO2_c + beta-Alanine  (unknownCompartment3)

15. asparagine synthetase 1 [glutamine-hydrolyzing] / glutamine-dependent asparagine synthetase 1 (ASN1) (R00578_c), EC 6.3.5.4
   ATP_c + H2O_c + L-Aspartate_c + L-Glutamine_c → AMP_c + L-Asparagine + L-Glutamate_c + Pyrophosphate_c  (unknownCompartment3)
   Genes: ASN1 or ASN3 or ASN2

16. asparaginyl-tRNA synthetase, cytoplasmic, putative / asparagine-tRNA ligase, putative (R03648_c), EC 6.1.1.22
   ATP_c + L-Asparagine + tRNA(Asn)_c → AMP_c + L-Asparaginyl-tRNA(Asn)_c + Pyrophosphate_c  (unknownCompartment3)
   Genes: SYNC3 or NS2 or NS1 or SYNC1

17. adenylosuccinate synthetase (ADSS) (R01135_c), EC 6.3.4.4
   GTP_c + IMP + L-Aspartate_c ⇌ GDP + N6-(1,2-Dicarboxyethyl)-AMP + Orthophosphate_c  (unknownCompartment3)

18. aspartate carabmoyltransferase, chloroplast / aspartate transcarbamylase / ATCase (PYRB) (R01397_c), EC 2.1.3.2
   Carbamoyl phosphate + L-Aspartate_c → N-Carbamoyl-L-aspartate + Orthophosphate_c  (unknownCompartment3)
   Genes: PYRB

19. aspartyl-tRNA synthetase, putative / aspartate--tRNA ligase, putative (R03647_c), EC 6.1.1.23
   ATP_c + L-Aspartate_c + tRNA(Asn)_c → AMP_c + L-Aspartyl-tRNA(Asn)_c + Pyrophosphate_c  (unknownCompartment3)

20. aspartyl-tRNA synthetase, putative / aspartate--tRNA ligase, putative (R05577_c), EC 6.1.1.23
   ATP_c + L-Aspartate_c + tRNA(Asp) → AMP_c + L-Aspartyl-tRNA(Asp) + Pyrophosphate_c  (unknownCompartment3)